# Metabolic pathways - Candidatus Pseudomonas adelgestsugas (part 4 of 4)
KEGG pathway pade01100
Organism: Candidatus Pseudomonas adelgestsugas (Prokaryotes > Bacteria > other Gammaproteobacteria > Pseudomonas)
Derived from the reference map by orthology, which does not show that the pathway is active here.

## Further reactions
- 2-Oxoglutarate <=> L-Glutamate. L-Glutamate + NAD+ + H2O <=> 2-Oxoglutarate + Ammonia + NADH + H+ (R00243, EC 1.4.1.2). Catalysed by glutamate dehydrogenase: gdhB (C3B55_00623).
- (4R)-4-Hydroxy-2-oxoglutarate <=> L-erythro-4-Hydroxyglutamate. L-erythro-4-Hydroxyglutamate + 2-Oxoglutarate <=> (4R)-4-Hydroxy-2-oxoglutarate + L-Glutamate (R05052, EC 2.6.1.1). Catalysed by aspartate aminotransferase: aspC.
- L-erythro-4-Hydroxyglutamate <=> L-1-Pyrroline-3-hydroxy-5-carboxylate. L-1-Pyrroline-3-hydroxy-5-carboxylate + NAD+ + 2 H2O <=> L-erythro-4-Hydroxyglutamate + NADH + H+ (R04444, EC 1.2.1.88). Catalysed by RHH-type transcriptional regulator, proline utilization regulon repressor / proline dehydrogenase / delta 1-pyrroline-5-carboxylate dehydrogenase: putA.
- L-erythro-4-Hydroxyglutamate <=> L-1-Pyrroline-3-hydroxy-5-carboxylate. L-1-Pyrroline-3-hydroxy-5-carboxylate + NADP+ + 2 H2O <=> L-erythro-4-Hydroxyglutamate + NADPH + H+ (R04445, EC 1.2.1.88). Catalysed by RHH-type transcriptional regulator, proline utilization regulon repressor / proline dehydrogenase / delta 1-pyrroline-5-carboxylate dehydrogenase: putA.
- L-erythro-4-Hydroxyglutamate <=> L-4-Hydroxyglutamate semialdehyde. L-erythro-4-Hydroxyglutamate + NADH + H+ <=> L-4-Hydroxyglutamate semialdehyde + NAD+ + H2O (R05051, EC 1.2.1.88). Catalysed by RHH-type transcriptional regulator, proline utilization regulon repressor / proline dehydrogenase / delta 1-pyrroline-5-carboxylate dehydrogenase: putA.
- Pyruvate <=> Acetyl-CoA. Pyruvate + CoA + NAD+ <=> Acetyl-CoA + CO2 + NADH + H+ (R00209, EC 1.2.1.104). Catalysed by pyruvate dehydrogenase E1 component: aceE (C3B55_00196); dihydrolipoyl dehydrogenase: lpdG; pyruvate dehydrogenase E2 component (dihydrolipoyllysine-residue acetyltransferase): aceF (C3B55_00195).
- L-Cysteate <=> 3-Sulfopyruvate. L-Cysteate + 2-Oxoglutarate <=> 3-Sulfopyruvate + L-Glutamate (R02433, EC 2.6.1.1). Catalysed by aspartate aminotransferase: aspC.
- D-Alanine <=> D-Alanyl-D-alanine. ATP + 2 D-Alanine <=> ADP + Orthophosphate + D-Alanyl-D-alanine (R01150, EC 6.3.2.4). Catalysed by D-alanine-D-alanine ligase: ddlA (C3B55_00397).
- Pyruvate <=> Mercaptopyruvate. Mercaptopyruvate + Thioredoxin <=> Hydrogen sulfide + Pyruvate + Thioredoxin disulfide (R03105, EC 2.8.1.2). Catalysed by thiosulfate/3-mercaptopyruvate sulfurtransferase: rhdA (C3B55_00222).
- 3-Sulfinylpyruvate <=> 3-Sulfino-L-alanine. 3-Sulfino-L-alanine + 2-Oxoglutarate <=> 3-Sulfinylpyruvate + L-Glutamate (R02619, EC 2.6.1.1). Catalysed by aspartate aminotransferase: aspC.
- L-Cysteine + [Enzyme]-cysteine <=> [Enzyme]-S-sulfanylcysteine. [Enzyme]-cysteine + L-Cysteine <=> [Enzyme]-S-sulfanylcysteine + L-Alanine (R07460, EC 2.8.1.7). Catalysed by cysteine desulfurase: iscS (C3B55_00964).
- Mercaptopyruvate <=> L-Cysteine. L-Cysteine + 2-Oxoglutarate <=> Mercaptopyruvate + Glutamate (R00896, EC 2.6.1.1). Catalysed by aspartate aminotransferase: aspC.
- Phosphoenolpyruvate <=> Pyruvate. Nucleoside triphosphate + Pyruvate <=> NDP + Phosphoenolpyruvate (R02320, EC 2.7.1.40). Catalysed by pyruvate kinase: pykA.
- 2-Oxoglutarate <=> Succinyl-CoA. 2-Oxoglutarate + CoA + NAD+ <=> Succinyl-CoA + CO2 + NADH + H+ (R08549, EC 1.2.1.105). Catalysed by 2-oxoglutarate dehydrogenase E1 component: sucA; dihydrolipoyl dehydrogenase: lpdG; 2-oxoglutarate dehydrogenase E2 component (dihydrolipoamide succinyltransferase): sucB.
- 2-Methylprop-2-enoyl-CoA <=> (S)-3-Hydroxyisobutyryl-CoA. 2-Methylprop-2-enoyl-CoA + H2O <=> (S)-3-Hydroxyisobutyryl-CoA (R04224, EC 4.2.1.17). Catalysed by 3-hydroxyacyl-CoA dehydrogenase / enoyl-CoA hydratase / 3-hydroxybutyryl-CoA epimerase / enoyl-CoA isomerase: fadB.
- Itaconate <=> Itaconyl-CoA. ATP + Itaconate + CoA <=> ADP + Orthophosphate + Itaconyl-CoA (R02404, EC 6.2.1.5). Catalysed by succinyl-CoA synthetase alpha subunit: sucD; succinyl-CoA synthetase beta subunit: sucC.
- GTP <=> Guanosine 3'-diphosphate 5'-triphosphate. ATP + GTP <=> AMP + Guanosine 3'-diphosphate 5'-triphosphate (R00429, EC 2.7.6.5). Catalysed by GTP diphosphokinase / guanosine-3',5'-bis(diphosphate) 3'-diphosphatase: spoT (C3B55_00026).
- Guanosine 3',5'-bis(diphosphate) <=> GDP. Guanosine 3',5'-bis(diphosphate) + H2O <=> GDP + Diphosphate (R00336, EC 3.1.7.2). Catalysed by GTP diphosphokinase / guanosine-3',5'-bis(diphosphate) 3'-diphosphatase: spoT.
- GDP <=> GTP. GTP + Pyruvate <=> GDP + Phosphoenolpyruvate (R00430, EC 2.7.1.40). Catalysed by pyruvate kinase: pykA.
- Xanthosine 5'-phosphate <=> Xanthosine. Xanthosine 5'-phosphate + H2O <=> Xanthosine + Orthophosphate (R02719, EC 3.1.3.5). Catalysed by 5'/3'-nucleotidase: surE.
- Deoxyguanosine <=> dGMP. dGMP + H2O <=> Deoxyguanosine + Orthophosphate (R01968, EC 3.1.3.5). Catalysed by 5'/3'-nucleotidase: surE.
- Dihydrofolate <=> Folate. Dihydrofolate + NAD+ <=> Folate + NADH + H+ (R02235, EC 1.5.1.3). Catalysed by dihydrofolate reductase: dhfrIII.
- Folate <=> Tetrahydrofolate. Tetrahydrofolate + 2 NAD+ <=> Folate + 2 NADH + 2 H+ (R00937, EC 1.5.1.3). Catalysed by dihydrofolate reductase: dhfrIII.
- Folinic acid <=> 5,10-Methenyltetrahydrofolate. ATP + Folinic acid + H+ <=> ADP + Orthophosphate + 5,10-Methenyltetrahydrofolate (R02301, EC 6.3.3.2). Catalysed by 5-formyltetrahydrofolate cyclo-ligase: C3B55_00052.
- Tetrahydrofolate <=> 10-Formyltetrahydrofolate. L-Methionyl-tRNA + 10-Formyltetrahydrofolate <=> Tetrahydrofolate + N-Formylmethionyl-tRNA (R03940, EC 2.1.2.9). Catalysed by methionyl-tRNA formyltransferase: fmt (C3B55_01009).
- Folate <=> Tetrahydrofolate. Tetrahydrofolate + 2 NADP+ <=> Folate + 2 NADPH + 2 H+ (R00940, EC 1.5.1.3). Catalysed by dihydrofolate reductase: dhfrIII.
- Dihydrofolate <=> Folate. Dihydrofolate + NADP+ <=> Folate + NADPH + H+ (R02236, EC 1.5.1.3). Catalysed by dihydrofolate reductase: dhfrIII.
- Thiosulfate <=> Sulfite. Thiosulfate + Cyanide ion <=> Sulfite + Thiocyanate (R01931, EC 2.8.1.1). Catalysed by thiosulfate/3-mercaptopyruvate sulfurtransferase: rhdA.
- P1,P4-Bis(5'-adenosyl)tetraphosphate <=> ADP. P1,P4-Bis(5'-adenosyl)tetraphosphate + H2O <=> 2 ADP (R00125, EC 3.6.1.41). Catalysed by bis(5'-nucleosyl)-tetraphosphatase (symmetrical): apaH (C3B55_00116).
- AMP <=> Adenine. AMP + Diphosphate <=> Adenine + 5-Phospho-alpha-D-ribose 1-diphosphate (R00190, EC 2.4.2.7). Catalysed by adenine phosphoribosyltransferase: apt (C3B55_00855).
- dATP <=> dADP. dATP + Pyruvate <=> dADP + Phosphoenolpyruvate (R01138, EC 2.7.1.40). Catalysed by pyruvate kinase: pykA.
- dADP <=> dAMP. ATP + dAMP <=> ADP + dADP (R01547, EC 2.7.4.3). Catalysed by adenylate kinase: adk.
- dAMP <=> Deoxyadenosine. dAMP + H2O <=> Deoxyadenosine + Orthophosphate (R02088, EC 3.1.3.5). Catalysed by 5'/3'-nucleotidase: surE.
- 1-(5'-Phosphoribosyl)-5-amino-4-imidazolecarboxamide <=> 5-Amino-4-imidazolecarboxyamide. 1-(5'-Phosphoribosyl)-5-amino-4-imidazolecarboxamide + Diphosphate <=> 5-Amino-4-imidazolecarboxyamide + 5-Phospho-alpha-D-ribose 1-diphosphate (R04378, EC 2.4.2.7). Catalysed by adenine phosphoribosyltransferase: apt.
- Dimethylallyl diphosphate <=> tRNA containing 6-isopentenyladenosine. Dimethylallyl diphosphate + tRNA adenine <=> Diphosphate + tRNA containing 6-isopentenyladenosine (R01122, EC 2.5.1.75). Catalysed by tRNA dimethylallyltransferase: miaA (C3B55_00228).
- D-Fructose 1-phosphate <=> Glycerone phosphate. D-Fructose 1-phosphate <=> Glycerone phosphate + D-Glyceraldehyde (R02568, EC 4.1.2.13). Catalysed by fructose-bisphosphate aldolase, class II: fda.
- CMP <=> Cytidine. CMP + H2O <=> Cytidine + Orthophosphate (R00511, EC 3.1.3.5). Catalysed by 5'/3'-nucleotidase: surE.
- CDP <=> CMP. ATP + CMP <=> ADP + CDP (R00512, EC 2.7.4.25). Catalysed by CMP/dCMP kinase: cmk (C3B55_00693).
- dCTP <=> dUTP. dCTP + H2O <=> dUTP + Ammonia (R02325, EC 3.5.4.13). Catalysed by dCTP deaminase: dcd (C3B55_00744).
- dUDP <=> dUMP. ATP + dUMP <=> ADP + dUDP (R02098, EC 2.7.4.9). Catalysed by dTMP kinase: tmk.
- L-Serine <=> 5,10-Methylenetetrahydromethanopterin. L-Serine + 5,6,7,8-Tetrahydromethanopterin <=> 5,10-Methylenetetrahydromethanopterin + Glycine + H2O (R09099, EC 2.1.2.1). Catalysed by glycine hydroxymethyltransferase: glyA2.
- Uroporphyrinogen I <=> Coproporphyrinogen I. Uroporphyrinogen I <=> Coproporphyrinogen I + 4 CO2 (R04972, EC 4.1.1.37). Catalysed by uroporphyrinogen decarboxylase: hemE.
- Heme <=> Heme O. Heme + H2O + trans,trans-Farnesyl diphosphate <=> Heme O + Diphosphate (R07411, EC 2.5.1.141). Catalysed by heme o synthase: cyoE (C3B55_00974).
- Hydroxyproline <=> L-1-Pyrroline-3-hydroxy-5-carboxylate. Hydroxyproline + NAD+ <=> L-1-Pyrroline-3-hydroxy-5-carboxylate + NADH + H+ (R03291, EC 1.5.1.2). Catalysed by pyrroline-5-carboxylate reductase: proC.
- Hydroxyproline <=> L-1-Pyrroline-3-hydroxy-5-carboxylate. Hydroxyproline + NADP+ <=> L-1-Pyrroline-3-hydroxy-5-carboxylate + NADPH + H+ (R03293, EC 1.5.1.2). Catalysed by pyrroline-5-carboxylate reductase: proC.
- alpha-D-Ribose 1-phosphate <=> D-Ribose 5-phosphate (R01057, EC 5.4.2.2). Catalysed by phosphomannomutase / phosphoglucomutase: algC.
- UMP <=> Uridine. UMP + H2O <=> Uridine + Orthophosphate (R00963, EC 3.1.3.5). Catalysed by 5'/3'-nucleotidase: surE.
- Thiamin diphosphate <=> Thiamin triphosphate. Thiamin diphosphate + ADP <=> Thiamin triphosphate + AMP (R11319, EC 2.7.4.3). Catalysed by adenylate kinase: adk.
- Inositol 1-phosphate <=> myo-Inositol. Inositol 1-phosphate + H2O <=> myo-Inositol + Orthophosphate (R01185, EC 3.1.3.25). Catalysed by myo-inositol-1(or 4)-monophosphatase: suhB.
- 2-Polyprenyl-6-methoxyphenol <=> 2-Polyprenyl-6-methoxy-1,4-benzoquinone. 2-Polyprenyl-6-methoxyphenol + Oxygen <=> 2-Polyprenyl-6-methoxy-1,4-benzoquinone + H2O (R08773, EC 1.14.13.-). Catalysed by 2-octaprenyl-6-methoxyphenol hydroxylase: ubiH.
- 2-Polyprenyl-6-methoxy-1,4-benzoquinone <=> 2-Polyprenyl-3-methyl-6-methoxy-1,4-benzoquinone. 2-Polyprenyl-6-methoxy-1,4-benzoquinone + S-Adenosyl-L-methionine <=> 2-Polyprenyl-3-methyl-6-methoxy-1,4-benzoquinone + S-Adenosyl-L-homocysteine (R08774). Catalysed by demethylmenaquinone methyltransferase / 2-methoxy-6-polyprenyl-1,4-benzoquinol methylase: ubiE.
- 2-Polyprenyl-3-methyl-6-methoxy-1,4-benzoquinone <=> 2-Polyprenyl-3-methyl-5-hydroxy-6-methoxy-1,4-benzoquinone. 2-Polyprenyl-3-methyl-6-methoxy-1,4-benzoquinone + Reduced acceptor + Oxygen <=> 2-Polyprenyl-3-methyl-5-hydroxy-6-methoxy-1,4-benzoquinone + Acceptor + H2O (R08775, EC 1.14.13.-). Catalysed by 3-demethoxyubiquinol 3-hydroxylase: coq7.
- Links Ubiquinol and Ubiquinone. 2 Ubiquinol + Oxygen + 8 H+ <=> 2 Ubiquinone + 2 H2O + 8 H+ (R11335, EC 7.1.1.3). Catalysed by cytochrome o ubiquinol oxidase subunit II: cyoA (C3B55_00978); cytochrome o ubiquinol oxidase subunit I: cyoB (C3B55_00977).
- Carboxynorspermidine <=> Norspermidine. Carboxynorspermidine <=> Norspermidine + CO2 (R09082, EC 4.1.1.96). Catalysed by carboxynorspermidine decarboxylase: nspC (C3B55_00503).
- meso-2,6-Diaminoheptanedioate <=> UDP-N-acetylmuramoyl-L-alanyl-gamma-D-glutamyl-meso-2,6-diaminopimelate. ATP + UDP-N-acetylmuramoyl-L-alanyl-D-glutamate + meso-2,6-Diaminoheptanedioate <=> ADP + Orthophosphate + UDP-N-acetylmuramoyl-L-alanyl-gamma-D-glutamyl-meso-2,6-diaminopimelate (R02788, EC 6.3.2.13). Catalysed by UDP-N-acetylmuramoyl-L-alanyl-D-glutamate--2,6-diaminopimelate ligase: murE (C3B55_00581).
- UDP-N-acetylmuramoyl-L-alanyl-gamma-D-glutamyl-meso-2,6-diaminopimelate <=> UDP-N-acetylmuramoyl-L-alanyl-D-glutamyl-6-carboxy-L-lysyl-D-alanyl-D-alanine. ATP + UDP-N-acetylmuramoyl-L-alanyl-gamma-D-glutamyl-meso-2,6-diaminopimelate + D-Alanyl-D-alanine <=> ADP + Orthophosphate + UDP-N-acetylmuramoyl-L-alanyl-D-glutamyl-6-carboxy-L-lysyl-D-alanyl-D-alanine (R04617, EC 6.3.2.10). Catalysed by UDP-N-acetylmuramoyl-tripeptide--D-alanyl-D-alanine ligase: murF (C3B55_00580).
- UDP-N-acetylmuramoyl-L-alanyl-D-glutamyl-6-carboxy-L-lysyl-D-alanyl-D-alanine <=> Undecaprenyl-diphospho-N-acetylmuramoyl-L-alanyl-D-glutamyl-meso-2,6-diaminopimeloyl-D-alanyl-D-alanine. UDP-N-acetylmuramoyl-L-alanyl-D-glutamyl-6-carboxy-L-lysyl-D-alanyl-D-alanine + di-trans,poly-cis-Undecaprenyl phosphate <=> UMP + Undecaprenyl-diphospho-N-acetylmuramoyl-L-alanyl-D-glutamyl-meso-2,6-diaminopimeloyl-D-alanyl-D-alanine (R05630, EC 2.7.8.13). Catalysed by phospho-N-acetylmuramoyl-pentapeptide-transferase: mraY (C3B55_00579).
- Undecaprenyl-diphospho-N-acetylmuramoyl-L-alanyl-D-glutamyl-meso-2,6-diaminopimeloyl-D-alanyl-D-alanine <=> Undecaprenyl-diphospho-N-acetylmuramoyl-(N-acetylglucosamine)-L-alanyl-D-glutamyl-meso-2,6-diaminopimeloyl-D-alanyl-D-alanine. Undecaprenyl-diphospho-N-acetylmuramoyl-L-alanyl-D-glutamyl-meso-2,6-diaminopimeloyl-D-alanyl-D-alanine + UDP-N-acetyl-alpha-D-glucosamine <=> Undecaprenyl-diphospho-N-acetylmuramoyl-(N-acetylglucosamine)-L-alanyl-D-glutamyl-meso-2,6-diaminopimeloyl-D-alanyl-D-alanine + UDP (R05032, EC 2.4.1.227). Catalysed by UDP-N-acetylglucosamine--N-acetylmuramyl-(pentapeptide) pyrophosphoryl-undecaprenol N-acetylglucosamine transferase: murG (C3B55_00576).
- O-Succinyl-L-homoserine <=> L-Homocysteine. O-Succinyl-L-homoserine + Hydrogen sulfide <=> L-Homocysteine + Succinate (R01288, EC 2.5.1.-). Catalysed by O-succinylhomoserine sulfhydrylase: metZ (C3B55_00798).
- Nicotinate D-ribonucleotide <=> Nicotinate. Nicotinate D-ribonucleotide + Diphosphate + ADP + Orthophosphate <=> Nicotinate + 5-Phospho-alpha-D-ribose 1-diphosphate + ATP + H2O + H+ (R01724, EC 6.3.4.21). Catalysed by nicotinate phosphoribosyltransferase: pncB2 (C3B55_00243).
- Nicotinate D-ribonucleotide <=> Nicotinate D-ribonucleoside. Nicotinate D-ribonucleotide + H2O <=> Nicotinate D-ribonucleoside + Orthophosphate (R03346, EC 3.1.3.5). Catalysed by 5'/3'-nucleotidase: surE.
- NAD+ <=> NADP+. ATP + NAD+ <=> ADP + NADP+ (R00104, EC 2.7.1.23). Catalysed by NAD+ kinase: ppnK (C3B55_00470).
- NAD+ <=> NADP+. NADPH + NAD+ <=> NADP+ + NADH (R00112, EC 1.6.1.1). Catalysed by NAD(P) transhydrogenase: sthA (C3B55_00711).
- dGDP <=> dGTP. dGTP + Pyruvate <=> dGDP + Phosphoenolpyruvate (R01858, EC 2.7.1.40). Catalysed by pyruvate kinase: pykA.
- dGDP <=> dGMP. ATP + dGMP <=> ADP + dGDP (R02090, EC 2.7.4.8). Catalysed by guanylate kinase: gmk.
- dCDP <=> dCMP. ATP + dCMP <=> ADP + dCDP (R01665, EC 2.7.4.25). Catalysed by CMP/dCMP kinase: cmk.
- Indole <=> L-Tryptophan. L-Serine + Indole <=> L-Tryptophan + H2O (R00674, EC 4.2.1.20). Catalysed by tryptophan synthase alpha chain: trpA; tryptophan synthase beta chain: trpB.
- Pyridoxal phosphate <=> Pyridoxamine phosphate. Pyridoxamine phosphate + H2O + Oxygen <=> Pyridoxal phosphate + Ammonia + Hydrogen peroxide (R00277, EC 1.4.3.5). Catalysed by pyridoxamine 5'-phosphate oxidase: pdxH.
- Thymidine <=> dTMP. dTMP + H2O <=> Thymidine + Orthophosphate (R01569, EC 3.1.3.5). Catalysed by 5'/3'-nucleotidase: surE.
- 7,8-Diaminononanoate <=> 8-Amino-7-(carboxyamino)nonanoate. 7,8-Diaminononanoate + CO2 <=> 8-Amino-7-(carboxyamino)nonanoate (R12933, EC 6.3.3.3). Catalysed by dethiobiotin synthetase: bioD1.
- 3-Hydroxypimeloyl-CoA <=> 3-Oxopimeloyl-CoA. 3-Hydroxypimeloyl-CoA + NAD+ <=> 3-Oxopimeloyl-CoA + NADH + H+ (R05305, EC 1.1.1.35). Catalysed by 3-hydroxyacyl-CoA dehydrogenase / enoyl-CoA hydratase / 3-hydroxybutyryl-CoA epimerase / enoyl-CoA isomerase: fadB.
- 3-Oxopimeloyl-CoA <=> Glutaryl-CoA. 3-Oxopimeloyl-CoA + CoA <=> Glutaryl-CoA + Acetyl-CoA (R05586, EC 2.3.1.16). Catalysed by acetyl-CoA acyltransferase: fadA.
- Biotin <=> Biotinyl-5'-AMP. ATP + Biotin <=> Diphosphate + Biotinyl-5'-AMP (R01074, EC 6.3.4.15). Catalysed by BirA family transcriptional regulator, biotin operon repressor / biotin---[acetyl-CoA-carboxylase] ligase: birA (C3B55_00258).
- Biotinyl-5'-AMP <=> Holo-[carboxylase]. Biotinyl-5'-AMP + Apo-[carboxylase] <=> AMP + Holo-[carboxylase] (R05145, EC 6.3.4.15). Catalysed by BirA family transcriptional regulator, biotin operon repressor / biotin---[acetyl-CoA-carboxylase] ligase: birA.
- HCO3- <=> CO2. HCO3- + H+ <=> CO2 + H2O (R10092, EC 4.2.1.1). Catalysed by carbonic anhydrase: cynT (C3B55_01000).
- Tetrahydrobiopterin <=> 7,8-Dihydrobiopterin. Tetrahydrobiopterin + NADP+ <=> 7,8-Dihydrobiopterin + NADPH + H+ (R11765, EC 1.5.1.3). Catalysed by dihydrofolate reductase: dhfrIII.
- O-Acetyl-L-serine <=> S-Sulfo-L-cysteine. O-Acetyl-L-serine + Thiosulfate <=> S-Sulfo-L-cysteine + Acetate (R03132, EC 2.5.1.144). Catalysed by S-sulfo-L-cysteine synthase (O-acetyl-L-serine-dependent): cysM (C3B55_00837).
- Reduced FMN <=> Prenylated FMNH2. Dimethylallyl phosphate + Reduced FMN <=> Prenylated FMNH2 + Orthophosphate (R11225, EC 2.5.1.129). Catalysed by flavin prenyltransferase: C3B55_00321.
- myo-Inositol 4-phosphate <=> myo-Inositol. myo-Inositol 4-phosphate + H2O <=> myo-Inositol + Orthophosphate (R01186, EC 3.1.3.25). Catalysed by myo-inositol-1(or 4)-monophosphatase: suhB.
- Carboxyspermidine <=> Spermidine. Carboxyspermidine <=> Spermidine + CO2 (R09081, EC 4.1.1.96). Catalysed by carboxynorspermidine decarboxylase: nspC.
- L-Glutamate 5-semialdehyde <=> L-Glutamate. L-Glutamate 5-semialdehyde + NAD+ + H2O <=> L-Glutamate + NADH + H+ (R00245, EC 1.2.1.88). Catalysed by RHH-type transcriptional regulator, proline utilization regulon repressor / proline dehydrogenase / delta 1-pyrroline-5-carboxylate dehydrogenase: putA.
- 3'-Phosphoadenylyl sulfate <=> Adenylyl sulfate. 3'-Phosphoadenylyl sulfate + H2O <=> Adenylyl sulfate + Orthophosphate (R00508, EC 3.1.3.7). Catalysed by 3'(2'), 5'-bisphosphate nucleotidase: cysQ (C3B55_00151).
- sn-Glycerol 3-phosphate <=> Glycerone phosphate. sn-Glycerol 3-phosphate + NAD+ <=> Glycerone phosphate + NADH + H+ (R00842, EC 1.1.1.94). Catalysed by glycerol-3-phosphate dehydrogenase (NAD(P)+): gpsA (C3B55_00651).
- sn-Glycerol 3-phosphate <=> Glycerone phosphate. sn-Glycerol 3-phosphate + NADP+ <=> Glycerone phosphate + NADPH + H+ (R00844, EC 1.1.1.94). Catalysed by glycerol-3-phosphate dehydrogenase (NAD(P)+): gpsA.
- CDP-diacylglycerol <=> Phosphatidylglycerophosphate. CDP-diacylglycerol + sn-Glycerol 3-phosphate <=> CMP + Phosphatidylglycerophosphate (R01801, EC 2.7.8.5). Catalysed by CDP-diacylglycerol---glycerol-3-phosphate 3-phosphatidyltransferase: pgsA (C3B55_00592).
- D-Glucose 6-phosphate <=> D-Fructose 6-phosphate (R00771, EC 5.3.1.9). Catalysed by glucose-6-phosphate isomerase: pgi.
- Cys-Gly <=> Glycine + L-Cysteine. Cys-Gly + H2O <=> L-Cysteine + Glycine (R00899, EC 3.4.11.1). Catalysed by leucyl aminopeptidase: pepA (C3B55_00562).
- R-S-Cysteinylglycine <=> S-Substituted L-cysteine. R-S-Cysteinylglycine + H2O <=> S-Substituted L-cysteine + Glycine (R04951, EC 3.4.11.1). Catalysed by leucyl aminopeptidase: pepA.
- Glutathione disulfide <=> Glutathione. 2 Glutathione + NADP+ <=> Glutathione disulfide + NADPH + H+ (R00115, EC 1.8.1.7). Catalysed by glutathione reductase (NADPH): gor (C3B55_00478).
- ITP <=> IDP. ATP + IDP <=> ADP + ITP (R00722, EC 2.7.4.6). Catalysed by nucleoside-diphosphate kinase: ndk.
- ADP-ribose <=> D-Ribose 5-phosphate. ADP-ribose + H2O <=> AMP + D-Ribose 5-phosphate (R01054, EC 3.6.1.-). Catalysed by ADP compounds hydrolase: nudE (C3B55_00150).
- 2-Oxosuccinamate <=> Oxaloacetate. 2-Oxosuccinamate + H2O <=> Oxaloacetate + Ammonia (R00348, EC 3.5.1.3). Catalysed by omega-amidase: ramA.
- 2-Amino-2-deoxy-D-gluconate <=> 2-Dehydro-3-deoxy-D-gluconate. 2-Amino-2-deoxy-D-gluconate <=> 2-Dehydro-3-deoxy-D-gluconate + Ammonia (R01544, EC 4.3.1.9). Catalysed by glucosaminate ammonia-lyase: C3B55_00980.
- Deoxycytidine <=> dCMP. dCMP + H2O <=> Deoxycytidine + Orthophosphate (R01664, EC 3.1.3.5). Catalysed by 5'/3'-nucleotidase: surE.
- Pyridoxal <=> Pyridoxamine. Pyridoxamine + H2O + Oxygen <=> Pyridoxal + Ammonia + Hydrogen peroxide (R01710, EC 1.4.3.5). Catalysed by pyridoxamine 5'-phosphate oxidase: pdxH.
- Pyridoxal <=> Pyridoxine. Pyridoxine + Oxygen <=> Pyridoxal + Hydrogen peroxide (R01711, EC 1.4.3.5). Catalysed by pyridoxamine 5'-phosphate oxidase: pdxH.
- (R)-S-Lactoylglutathione <=> (R)-Lactate. (R)-S-Lactoylglutathione + H2O <=> Glutathione + (R)-Lactate (R01736, EC 3.1.2.6). Catalysed by hydroxyacylglutathione hydrolase: gloB (C3B55_00489).
- O-Acetyl-L-homoserine <=> L-Homoserine. Acetyl-CoA + L-Homoserine <=> CoA + O-Acetyl-L-homoserine (R01776, EC 2.3.1.31). Catalysed by homoserine O-acetyltransferase/O-succinyltransferase: metX.
- Nicotinamide-beta-riboside <=> Nicotinamide D-ribonucleotide. Nicotinamide D-ribonucleotide + H2O <=> Nicotinamide-beta-riboside + Orthophosphate (R02323, EC 3.1.3.5). Catalysed by 5'/3'-nucleotidase: surE.
- Nicotinamide D-ribonucleotide <=> NAD+. ATP + Nicotinamide D-ribonucleotide <=> Diphosphate + NAD+ (R00137, EC 2.7.7.18). Catalysed by nicotinate-nucleotide adenylyltransferase: nadD.
- Nicotinamide D-ribonucleotide <=> Nicotinate D-ribonucleotide. Nicotinamide D-ribonucleotide + H2O <=> Nicotinate D-ribonucleotide + Ammonia (R02322, EC 3.5.1.42). Catalysed by nicotinamide-nucleotide amidase: pncC (C3B55_00777).
- Deoxyuridine <=> dUMP. dUMP + H2O <=> Deoxyuridine + Orthophosphate (R02102, EC 3.1.3.5). Catalysed by 5'/3'-nucleotidase: surE.
- beta-D-Fructose 6-phosphate <=> alpha-D-Glucose 6-phosphate. alpha-D-Glucose 6-phosphate <=> beta-D-Fructose 6-phosphate (R02740, EC 5.3.1.9). Catalysed by glucose-6-phosphate isomerase: pgi.
- 3-Oxoacyl-[acyl-carrier protein] <=> (3R)-3-Hydroxyacyl-[acyl-carrier protein]. (3R)-3-Hydroxyacyl-[acyl-carrier protein] + NADP+ <=> 3-Oxoacyl-[acyl-carrier protein] + NADPH + H+ (R02767, EC 1.1.1.100). Catalysed by 3-oxoacyl-[acyl-carrier protein] reductase: fabG.
- (3R)-3-Hydroxyacyl-[acyl-carrier protein] <=> trans-2,3-Dehydroacyl-[acyl-carrier protein]. (3R)-3-Hydroxyacyl-[acyl-carrier protein] <=> trans-2,3-Dehydroacyl-[acyl-carrier protein] + H2O (R10208, EC 4.2.1.59). Catalysed by 3-hydroxyacyl-[acyl-carrier protein] dehydratase / trans-2-decenoyl-[acyl-carrier protein] isomerase: fabA; 3-hydroxyacyl-[acyl-carrier-protein] dehydratase: fabZ.
- UDP-N-acetylmuramoyl-L-alanine <=> UDP-N-acetylmuramoyl-L-alanyl-D-glutamate. ATP + UDP-N-acetylmuramoyl-L-alanine + D-Glutamate <=> ADP + Orthophosphate + UDP-N-acetylmuramoyl-L-alanyl-D-glutamate (R02783, EC 6.3.2.9). Catalysed by UDP-N-acetylmuramoylalanine--D-glutamate ligase: murD (C3B55_00578).
- UDP-N-acetylmuramoyl-L-alanyl-gamma-D-glutamyl-L-lysine <=> UDPMurNAc(oyl-L-Ala-D-gamma-Glu-L-Lys-D-Ala-D-Ala). ATP + UDP-N-acetylmuramoyl-L-alanyl-gamma-D-glutamyl-L-lysine + D-Alanyl-D-alanine <=> ADP + Orthophosphate + UDPMurNAc(oyl-L-Ala-D-gamma-Glu-L-Lys-D-Ala-D-Ala) (R04573, EC 6.3.2.10). Catalysed by UDP-N-acetylmuramoyl-tripeptide--D-alanyl-D-alanine ligase: murF.
- UDPMurNAc(oyl-L-Ala-D-gamma-Glu-L-Lys-D-Ala-D-Ala) <=> MurAc(oyl-L-Ala-D-gamma-Glu-L-Lys-D-Ala-D-Ala)-diphospho-undecaprenol. UDPMurNAc(oyl-L-Ala-D-gamma-Glu-L-Lys-D-Ala-D-Ala) + di-trans,poly-cis-Undecaprenyl phosphate <=> UMP + MurAc(oyl-L-Ala-D-gamma-Glu-L-Lys-D-Ala-D-Ala)-diphospho-undecaprenol (R05629, EC 2.7.8.13). Catalysed by phospho-N-acetylmuramoyl-pentapeptide-transferase: mraY.
- MurAc(oyl-L-Ala-D-gamma-Glu-L-Lys-D-Ala-D-Ala)-diphospho-undecaprenol <=> Undecaprenyl-diphospho-N-acetylmuramoyl-(N-acetylglucosamine)-L-alanyl-gamma-D-glutamyl-L-lysyl-D-alanyl-D-alanine. MurAc(oyl-L-Ala-D-gamma-Glu-L-Lys-D-Ala-D-Ala)-diphospho-undecaprenol + UDP-N-acetyl-alpha-D-glucosamine <=> Undecaprenyl-diphospho-N-acetylmuramoyl-(N-acetylglucosamine)-L-alanyl-gamma-D-glutamyl-L-lysyl-D-alanyl-D-alanine + UDP (R05662, EC 2.4.1.227). Catalysed by UDP-N-acetylglucosamine--N-acetylmuramyl-(pentapeptide) pyrophosphoryl-undecaprenol N-acetylglucosamine transferase: murG.
- Pantetheine <=> Pantetheine 4'-phosphate. ATP + Pantetheine <=> ADP + Pantetheine 4'-phosphate (R02971, EC 2.7.1.33). Catalysed by type III pantothenate kinase: coaX.
- UDP-N-acetylmuramoyl-L-alanine <=> UDP-N-acetylmuramate. ATP + UDP-N-acetylmuramate + L-Alanine <=> ADP + Orthophosphate + UDP-N-acetylmuramoyl-L-alanine (R03193, EC 6.3.2.8). Catalysed by UDP-N-acetylmuramate--alanine ligase: murC (C3B55_00575).
- 3'-AMP <=> Adenosine. 3'-AMP + H2O <=> Adenosine + Orthophosphate (R01562, EC 3.1.3.6). Catalysed by 5'/3'-nucleotidase: surE.
- 3'-UMP <=> Uridine. 3'-UMP + H2O <=> Uridine + Orthophosphate (R01877, EC 3.1.3.6). Catalysed by 5'/3'-nucleotidase: surE.
- Carbamate <=> Carbamoyl phosphate. ATP + Carbamate <=> ADP + Carbamoyl phosphate (R01395, EC 6.3.5.5). Catalysed by carbamoyl-phosphate synthase large subunit: carB; carbamoyl-phosphate synthase small subunit: carA.
- Glutaminyl-tRNA <=> L-Glutamine. ATP + L-Glutamine + tRNA(Gln) <=> AMP + Diphosphate + Glutaminyl-tRNA (R03652, EC 6.1.1.18). Catalysed by glutaminyl-tRNA synthetase: glnS (C3B55_00596).
- Glutaminyl-tRNA <=> L-Glutamyl-tRNA(Gln). Glutaminyl-tRNA + L-Glutamate + Orthophosphate + ADP <=> L-Glutamyl-tRNA(Gln) + L-Glutamine + ATP + H2O (R03905, EC 6.3.5.7). Catalysed by aspartyl-tRNA(Asn)/glutamyl-tRNA(Gln) amidotransferase subunit A: gatA (C3B55_00535); aspartyl-tRNA(Asn)/glutamyl-tRNA(Gln) amidotransferase subunit B: gatB (C3B55_00536).
- 3'-CMP <=> Cytidine. 3'-CMP + H2O <=> Cytidine + Orthophosphate (R02370, EC 3.1.3.6). Catalysed by 5'/3'-nucleotidase: surE.
- 3-Hydroxyisovaleryl-CoA <=> 3-Methylcrotonyl-CoA. 3-Hydroxyisovaleryl-CoA <=> 3-Methylcrotonyl-CoA + H2O (R04137, EC 4.2.1.17). Catalysed by 3-hydroxyacyl-CoA dehydrogenase / enoyl-CoA hydratase / 3-hydroxybutyryl-CoA epimerase / enoyl-CoA isomerase: fadB.
- (2S,3S)-3-Hydroxy-2-methylbutanoyl-CoA <=> 2-Methylacetoacetyl-CoA. (2S,3S)-3-Hydroxy-2-methylbutanoyl-CoA + NAD+ <=> 2-Methylacetoacetyl-CoA + NADH + H+ (R04203, EC 1.1.1.35). Catalysed by 3-hydroxyacyl-CoA dehydrogenase / enoyl-CoA hydratase / 3-hydroxybutyryl-CoA epimerase / enoyl-CoA isomerase: fadB.
- (2S,3S)-3-Hydroxy-2-methylbutanoyl-CoA <=> 2-Methylbut-2-enoyl-CoA. (2S,3S)-3-Hydroxy-2-methylbutanoyl-CoA <=> 2-Methylbut-2-enoyl-CoA + H2O (R04204, EC 4.2.1.17). Catalysed by 3-hydroxyacyl-CoA dehydrogenase / enoyl-CoA hydratase / 3-hydroxybutyryl-CoA epimerase / enoyl-CoA isomerase: fadB.
- Selenohomocysteine <=> L-Selenomethionine. Selenohomocysteine + 5-Methyltetrahydropteroyltri-L-glutamate <=> L-Selenomethionine + Tetrahydropteroyltri-L-glutamate (R09365, EC 2.1.1.14). Catalysed by 5-methyltetrahydropteroyltriglutamate--homocysteine methyltransferase: metE.
- L-Selenomethionine <=> Selenomethionyl-tRNA(Met). ATP + L-Selenomethionine + tRNA(Met) <=> AMP + Diphosphate + Selenomethionyl-tRNA(Met) (R04773, EC 6.1.1.10). Catalysed by methionyl-tRNA synthetase: metG (C3B55_00782).
- Guanosine 3'-phosphate <=> Guanosine. Guanosine 3'-phosphate + H2O <=> Guanosine + Orthophosphate (R02148, EC 3.1.3.6). Catalysed by 5'/3'-nucleotidase: surE.
- (S)-2-Aminobutanoate <=> gamma-L-Glutamyl-L-2-aminobutyrate. ATP + L-Glutamate + (S)-2-Aminobutanoate <=> ADP + Orthophosphate + gamma-L-Glutamyl-L-2-aminobutyrate (R10993, EC 6.3.2.2). Catalysed by glutamate---cysteine ligase: gshA.
- gamma-L-Glutamyl-L-2-aminobutyrate <=> Ophthalmate. ATP + gamma-L-Glutamyl-L-2-aminobutyrate + Glycine <=> ADP + Orthophosphate + Ophthalmate (R10994, EC 6.3.2.3). Catalysed by glutathione synthase: gshB.
- H. pylori KDO2-lipid IVA <=> Stearoyl-KDO2-lipid IVA. Octadecanoyl-[acyl-carrier protein] + H. pylori KDO2-lipid IVA <=> Stearoyl-KDO2-lipid IVA + Acyl-carrier protein (R12193, EC 2.3.1.-). Catalysed by Kdo2-lipid IVA lauroyltransferase/acyltransferase: htrB_1, htrB_2.
- Acyl-[acyl-carrier protein] + Malonyl-[acyl-carrier protein] <=> 3-Oxoacyl-[acyl-carrier protein] + CO2 + Acyl-carrier protein (R02768, EC 2.3.1.179, 2.3.1.41). Catalysed by 3-oxoacyl-[acyl-carrier-protein] synthase I: fabB; 3-oxoacyl-[acyl-carrier-protein] synthase II: fabF.

## Other genes on the map
- atpB (C3B55_00005): ATP synthase subunit a [K02108]
- atpF (C3B55_00007): ATP synthase subunit b [K02109]
- atpE (C3B55_00006): ATP synthase subunit c [K02110]
- atpA (C3B55_00009): ATP synthase subunit alpha [K02111; EC 7.1.2.2, 7.2.2.1]
- atpD (C3B55_00011): ATP synthase subunit beta [K02112; EC 7.1.2.2, 7.2.2.1]
- atpH (C3B55_00008): ATP synthase subunit delta [K02113]
- atpC (C3B55_00012): ATP synthase epsilon chain [K02114]
- atpG (C3B55_00010): ATP synthase gamma chain [K02115]
- cyoC (C3B55_00976): Cytochrome bo(3) ubiquinol oxidase subunit 3 [K02299]
- cyoD (C3B55_00975): Cytochrome bo(3) ubiquinol oxidase subunit 4 [K02300]
- rfaC (C3B55_00198): Lipopolysaccharide heptosyltransferase 1 [K02841; EC 2.4.99.23]
- rfaF (C3B55_00197): ADP-heptose--LPS heptosyltransferase 2 [K02843; EC 2.4.99.24]
- rfaG (C3B55_00199): Lipopolysaccharide core biosynthesis protein RfaG [K02844; EC 2.4.1.-]
- rfaP (C3B55_00200): Lipopolysaccharide core heptose(I) kinase RfaP [K02848; EC 2.7.1.235]
- ftsI (C3B55_00582): Peptidoglycan synthase FtsI precursor [K03587; EC 3.4.16.4]
- mrcB (C3B55_00386): Penicillin-binding protein 1B [K05365; EC 2.4.99.28, 3.4.16.4]
- spoVD (C3B55_00325): Stage V sporulation protein [K05515; EC 3.4.16.4]
- dacC (C3B55_00329): D-alanyl-D-alanine carboxypeptidase DacC precursor [K07258; EC 3.4.16.4]

## Modules complete in this genome
- Shikimate pathway, phosphoenolpyruvate + erythrose-4P => chorismate (M00022)
- Phenylalanine biosynthesis, chorismate => phenylpyruvate => phenylalanine (M00024)
- Adenine ribonucleotide biosynthesis, IMP => ADP,ATP (M00049)
- Guanine ribonucleotide biosynthesis, IMP => GDP,GTP (M00050)
- Pyrimidine ribonucleotide biosynthesis, UMP => UDP/UTP,CDP/CTP (M00052)
- Deoxyribonucleotide biosynthesis, ADP/GDP/CDP/UDP => dATP/dGTP/dCTP/dUTP (M00053)
- Tyrosine biosynthesis, chorismate => arogenate => tyrosine (M00040)
- beta-Oxidation, acyl-CoA synthesis (M00086)
- NADH:quinone oxidoreductase, prokaryotes (M00144)
- Succinate dehydrogenase, prokaryotes (M00149)
- Citrate cycle, first carbon oxidation, oxaloacetate => 2-oxoglutarate (M00010)
- Glycolysis, core module involving three-carbon compounds (M00002)
- Gluconeogenesis, oxaloacetate => fructose-6P (M00003)
- PRPP biosynthesis, ribose-5P => PRPP (M00005)
- Glutathione biosynthesis, glutamate => glutathione (M00118)
- Threonine biosynthesis, aspartate => homoserine => threonine (M00018)
- Coenzyme A biosynthesis, pantothenate => CoA (M00120)
- Heme biosynthesis, plants and bacteria, glutamate => heme (M00121)
- Pyridoxal phosphate biosynthesis, erythrose-4P => pyridoxal-P (M00124)
- Cytochrome o ubiquinol oxidase (M00417)
- F-type ATPase, prokaryotes and chloroplasts (M00157)
- Fatty acid biosynthesis, initiation (M00082)
- Fatty acid biosynthesis, elongation (M00083)
- Pyruvate oxidation, pyruvate => acetyl-CoA (M00307)
- beta-Oxidation (M00087)
- Phosphatidylethanolamine (PE) biosynthesis, PA => PS => PE (M00093)
- Siroheme biosynthesis, glutamyl-tRNA => siroheme (M00846)
- Lipoic acid biosynthesis, plants and bacteria, octanoyl-ACP => dihydrolipoyl-E2/H (M00881)
- Proline degradation, proline => glutamate (M00970)
- UDP-GlcNAc biosynthesis, prokaryotes, Fru-6P => UDP-GlcNAc (M00909)
- UDP-MurNAc biosynthesis, Fru-6P => UDP-MurNAc (M00995)
- PreQ1 biosynthesis, GTP => 7-Aminomethyl-7-deazaguanine (M00988)
- UDP-QuiNAc biosynthesis, UDP-GlcNAc => UDP-QuiNAc (M01009)

## Related pathways
- Glycolysis / Gluconeogenesis; Citrate cycle (TCA cycle); Pentose phosphate pathway; Pentose and glucuronate interconversions; Fructose and mannose metabolism; Galactose metabolism; Fatty acid biosynthesis; Fatty acid degradation; Ubiquinone and other terpenoid-quinone biosynthesis; Oxidative phosphorylation; Arginine biosynthesis; Purine metabolism; Pyrimidine metabolism; Alanine, aspartate and glutamate metabolism; Glycine, serine and threonine metabolism; Monobactam biosynthesis; Cysteine and methionine metabolism; Valine, leucine and isoleucine degradation; Valine, leucine and isoleucine biosynthesis; Lysine biosynthesis; Lysine degradation; Arginine and proline metabolism; Histidine metabolism; Tyrosine metabolism; Phenylalanine metabolism; Benzoate degradation; Tryptophan metabolism; Phenylalanine, tyrosine and tryptophan biosynthesis; Novobiocin biosynthesis; Selenocompound metabolism; D-Amino acid metabolism; Glutathione metabolism; Starch and sucrose metabolism; Amino sugar and nucleotide sugar metabolism; Streptomycin biosynthesis; Polyketide sugar unit biosynthesis; Acarbose and validamycin biosynthesis; Lipopolysaccharide biosynthesis; O-Antigen nucleotide sugar biosynthesis; Exopolysaccharide biosynthesis; Peptidoglycan biosynthesis; Teichoic acid biosynthesis; Inositol phosphate metabolism; Glycerophospholipid metabolism; alpha-Linolenic acid metabolism; Pyruvate metabolism; Glyoxylate and dicarboxylate metabolism; Propanoate metabolism; Butanoate metabolism; C5-Branched dibasic acid metabolism; One carbon pool by folate; Methane metabolism; Thiamine metabolism; Riboflavin metabolism; Vitamin B6 metabolism; Nicotinate and nicotinamide metabolism; Pantothenate and CoA biosynthesis; Biotin metabolism; Lipoic acid metabolism; Folate biosynthesis; Porphyrin metabolism; Terpenoid backbone biosynthesis; Pinene, camphor and geraniol degradation; Nitrogen metabolism; Sulfur metabolism; Caprolactam degradation; Biosynthesis of various plant secondary metabolites
